A KEGG organism pathway
Organism: Pseudarthrobacter sp. L1SW (Prokaryotes > Bacteria > Actinomycetota > Pseudarthrobacter)
Projected from a reference pathway through KEGG orthologs, so not all of it need apply to this organism.
Only part of this genome's gene assignments is listed here.

Reaction sequence 1:
Step 1: Pyruvate + Thiamin diphosphate => 2-(alpha-Hydroxyethyl)thiamine diphosphate. Pyruvate + Thiamin diphosphate <=> 2-(alpha-Hydroxyethyl)thiamine diphosphate + CO2 (R00014, EC 1.2.4.1). Catalysed by pyruvate dehydrogenase E1 component subunit alpha: pdhA (KTR40_00350); pyruvate dehydrogenase E1 component subunit beta: KTR40_00345; pyruvate dehydrogenase E1 component: aceE (KTR40_10995).
Step 2: 2-(alpha-Hydroxyethyl)thiamine diphosphate + Enzyme N6-(lipoyl)lysine <=> [Dihydrolipoyllysine-residue acetyltransferase] S-acetyldihydrolipoyllysine + Thiamin diphosphate (R03270, EC 1.2.4.1). Catalysed by pyruvate dehydrogenase E1 component subunit alpha: pdhA; pyruvate dehydrogenase E1 component subunit beta: KTR40_00345; pyruvate dehydrogenase E1 component: aceE.
Step 3: [Dihydrolipoyllysine-residue acetyltransferase] S-acetyldihydrolipoyllysine => Acetyl-CoA + Enzyme N6-(dihydrolipoyl)lysine. Acetyl-CoA + Enzyme N6-(dihydrolipoyl)lysine <=> CoA + [Dihydrolipoyllysine-residue acetyltransferase] S-acetyldihydrolipoyllysine (R02569, EC 2.3.1.12). Catalysed by pyruvate dehydrogenase E2 component (dihydrolipoyllysine-residue acetyltransferase): KTR40_00340, sucB (KTR40_07715).
- Alternative to steps 1-3: Pyruvate => Acetyl-CoA. Pyruvate + CoA + NAD+ <=> Acetyl-CoA + CO2 + NADH + H+ (R00209, EC 1.2.1.104). Catalysed by pyruvate dehydrogenase E1 component subunit alpha: pdhA; pyruvate dehydrogenase E1 component subunit beta: KTR40_00345; pyruvate dehydrogenase E1 component: aceE; dihydrolipoyl dehydrogenase: lpdA (KTR40_07720); pyruvate dehydrogenase E2 component (dihydrolipoyllysine-residue acetyltransferase): KTR40_00340, sucB.
Step 4: Enzyme N6-(dihydrolipoyl)lysine <=> Enzyme N6-(lipoyl)lysine. Enzyme N6-(dihydrolipoyl)lysine + NAD+ <=> Enzyme N6-(lipoyl)lysine + NADH + H+ (R07618, EC 1.8.1.4). Catalysed by dihydrolipoyl dehydrogenase: lpdA.

Reaction sequence 2:
Step 1: Octanoyl-[acp] => [Lipoyl-carrier protein E2]-N6-octanoyl-L-lysine. Octanoyl-[acp] + Lipoyl-carrier protein E2 <=> [Lipoyl-carrier protein E2]-N6-octanoyl-L-lysine + Acyl-carrier protein (R12427, EC 2.3.1.181). Catalysed by lipoyl(octanoyl) transferase: lipB (KTR40_07685).
Step 2: [Lipoyl-carrier protein E2]-N6-octanoyl-L-lysine => Enzyme N6-(dihydrolipoyl)lysine. [Lipoyl-carrier protein E2]-N6-octanoyl-L-lysine + [Fe-S] cluster scaffold protein carrying a [4Fe-4S]2+ cluster + 2 S-Adenosyl-L-methionine + 2 Reduced [2Fe-2S] ferredoxin + 8 H+ <=> Enzyme N6-(dihydrolipoyl)lysine + [Fe-S] cluster scaffold protein + 2 Hydrogen sulfide + 4 Fe2+ + 2 L-Methionine + 2 5'-Deoxyadenosine + 2 Oxidized [2Fe-2S] ferredoxin (R12423, EC 2.8.1.8). Catalysed by lipoyl synthase: lipA (KTR40_07680), lipA (KTR40_16080).
Step 3: From the substrate of step 1: Octanoyl-[acp] => [Glycine cleavage system H]-N6-octanoyl-L-lysine. Octanoyl-[acp] + Glycine cleavage system H <=> [Glycine cleavage system H]-N6-octanoyl-L-lysine + Acyl-carrier protein (R12428, EC 2.3.1.181). Catalysed by lipoyl(octanoyl) transferase: lipB.
Step 4: [Glycine cleavage system H]-N6-octanoyl-L-lysine => Dihydrolipoylprotein. [Glycine cleavage system H]-N6-octanoyl-L-lysine + [Fe-S] cluster scaffold protein carrying a [4Fe-4S]2+ cluster + 2 S-Adenosyl-L-methionine + 2 Reduced [2Fe-2S] ferredoxin + 8 H+ <=> Dihydrolipoylprotein + [Fe-S] cluster scaffold protein + 2 Hydrogen sulfide + 4 Fe2+ + 2 L-Methionine + 2 5'-Deoxyadenosine + 2 Oxidized [2Fe-2S] ferredoxin (R12424, EC 2.8.1.8). Catalysed by lipoyl synthase: lipA.

Reaction sequence 3:
Step 1: Glycine + Lipoylprotein <=> [Protein]-S8-aminomethyldihydrolipoyllysine + CO2 (R03425, EC 1.4.4.2). Catalysed by glycine cleavage system P protein (glycine dehydrogenase): gcvP (KTR40_03800), gcvP (KTR40_16105).
Step 2: [Protein]-S8-aminomethyldihydrolipoyllysine + Tetrahydrofolate <=> Dihydrolipoylprotein + 5,10-Methylenetetrahydrofolate + Ammonia (R04125, EC 2.1.2.10). Catalysed by glycine cleavage system T protein (aminomethyltransferase): gcvT (KTR40_03805), gcvT (KTR40_16100).
Step 3: Dihydrolipoylprotein <=> Lipoylprotein. Dihydrolipoylprotein + NAD+ <=> Lipoylprotein + NADH + H+ (R03815, EC 1.8.1.4). Catalysed by dihydrolipoyl dehydrogenase: lpdA.
Step 4: From the substrate of step 2: Glycine + Tetrahydrofolate => Ammonia + 5,10-Methylenetetrahydrofolate. Glycine + Tetrahydrofolate + NAD+ <=> 5,10-Methylenetetrahydrofolate + Ammonia + CO2 + NADH + H+ (R01221, EC 1.4.1.27). Catalysed by glycine cleavage system P protein (glycine dehydrogenase): gcvP; dihydrolipoyl dehydrogenase: lpdA; glycine cleavage system T protein (aminomethyltransferase): gcvT; glycine cleavage system H protein: gcvH (KTR40_07375), gcvH (KTR40_16095).

Further reactions:
- Dihydrolipoylprotein => Enzyme N6-(dihydrolipoyl)lysine. Dihydrolipoylprotein + Lipoyl-carrier protein E2 <=> Glycine cleavage system H + Enzyme N6-(dihydrolipoyl)lysine (R12432, EC 2.3.1.204). Catalysed by lipoyl-[GcvH]:protein N-lipoyltransferase: KTR40_10065.
- Links Enzyme N6-(dihydrolipoyl)lysine + 2-Methylpropanoyl-CoA and [Dihydrolipoyllysine-residue (2-methylpropanoyl)transferase] S-(2-methylpropanoyl)dihydrolipoyllysine. 2-Methylpropanoyl-CoA + Enzyme N6-(dihydrolipoyl)lysine <=> CoA + [Dihydrolipoyllysine-residue (2-methylpropanoyl)transferase] S-(2-methylpropanoyl)dihydrolipoyllysine (R02662, EC 2.3.1.168). Catalysed by 2-oxoisovalerate dehydrogenase E2 component (dihydrolipoyl transacylase): KTR40_06610, KTR40_14390, KTR40_18410.
- Links Enzyme N6-(dihydrolipoyl)lysine + (S)-2-Methylbutanoyl-CoA and [Dihydrolipoyllysine-residue (2-methylpropanoyl)transferase] S-(2-methylbutanoyl)dihydrolipoyllysine. (S)-2-Methylbutanoyl-CoA + Enzyme N6-(dihydrolipoyl)lysine <=> CoA + [Dihydrolipoyllysine-residue (2-methylpropanoyl)transferase] S-(2-methylbutanoyl)dihydrolipoyllysine (R03174, EC 2.3.1.168). Catalysed by 2-oxoisovalerate dehydrogenase E2 component (dihydrolipoyl transacylase): KTR40_06610, KTR40_14390, KTR40_18410.
- Links Enzyme N6-(dihydrolipoyl)lysine + 3-Methylbutanoyl-CoA and [Dihydrolipoyllysine-residue (2-methylpropanoyl)transferase] S-(3-methylbutanoyl)dihydrolipoyllysine. 3-Methylbutanoyl-CoA + Enzyme N6-(dihydrolipoyl)lysine <=> CoA + [Dihydrolipoyllysine-residue (2-methylpropanoyl)transferase] S-(3-methylbutanoyl)dihydrolipoyllysine (R04097, EC 2.3.1.168). Catalysed by 2-oxoisovalerate dehydrogenase E2 component (dihydrolipoyl transacylase): KTR40_06610, KTR40_14390, KTR40_18410.
- 2-Oxoglutarate + Thiamin diphosphate => 3-Carboxy-1-hydroxypropyl-ThPP. 2-Oxoglutarate + Thiamin diphosphate <=> 3-Carboxy-1-hydroxypropyl-ThPP + CO2 (R00621, EC 1.2.4.2). Catalysed by multifunctional 2-oxoglutarate metabolism enzyme: KTR40_11870.
- 3-Carboxy-1-hydroxypropyl-ThPP + Enzyme N6-(lipoyl)lysine <=> [Dihydrolipoyllysine-residue succinyltransferase] S-succinyldihydrolipoyllysine + Thiamin diphosphate (R03316, EC 1.2.4.2). Catalysed by multifunctional 2-oxoglutarate metabolism enzyme: KTR40_11870.
- Links Thiamin diphosphate + 3-Methyl-2-oxobutanoic acid and 2-Methyl-1-hydroxypropyl-ThPP. 3-Methyl-2-oxobutanoic acid + Thiamin diphosphate <=> 2-Methyl-1-hydroxypropyl-ThPP + CO2 (R07599, EC 1.2.4.4). Catalysed by 2-oxoisovalerate dehydrogenase E1 component subunit alpha: pdhA (KTR40_06600), pdhA (KTR40_14400), pdhA (KTR40_18420); 2-oxoisovalerate dehydrogenase E1 component subunit beta: KTR40_06605, KTR40_14395, KTR40_18415.
- Links 2-Methyl-1-hydroxypropyl-ThPP + Enzyme N6-(lipoyl)lysine and Thiamin diphosphate + [Dihydrolipoyllysine-residue (2-methylpropanoyl)transferase] S-(2-methylpropanoyl)dihydrolipoyllysine. 2-Methyl-1-hydroxypropyl-ThPP + Enzyme N6-(lipoyl)lysine <=> [Dihydrolipoyllysine-residue (2-methylpropanoyl)transferase] S-(2-methylpropanoyl)dihydrolipoyllysine + Thiamin diphosphate (R07600, EC 1.2.4.4). Catalysed by 2-oxoisovalerate dehydrogenase E1 component subunit alpha: pdhA; 2-oxoisovalerate dehydrogenase E1 component subunit beta: KTR40_06605, KTR40_14395, KTR40_18415.
- Links Thiamin diphosphate + 4-Methyl-2-oxopentanoate and 3-Methyl-1-hydroxybutyl-ThPP. 4-Methyl-2-oxopentanoate + Thiamin diphosphate <=> 3-Methyl-1-hydroxybutyl-ThPP + CO2 (R07601, EC 1.2.4.4). Catalysed by 2-oxoisovalerate dehydrogenase E1 component subunit alpha: pdhA; 2-oxoisovalerate dehydrogenase E1 component subunit beta: KTR40_06605, KTR40_14395, KTR40_18415.
- Links 3-Methyl-1-hydroxybutyl-ThPP + Enzyme N6-(lipoyl)lysine and Thiamin diphosphate + [Dihydrolipoyllysine-residue (2-methylpropanoyl)transferase] S-(3-methylbutanoyl)dihydrolipoyllysine. 3-Methyl-1-hydroxybutyl-ThPP + Enzyme N6-(lipoyl)lysine <=> [Dihydrolipoyllysine-residue (2-methylpropanoyl)transferase] S-(3-methylbutanoyl)dihydrolipoyllysine + Thiamin diphosphate (R07602, EC 1.2.4.4). Catalysed by 2-oxoisovalerate dehydrogenase E1 component subunit alpha: pdhA; 2-oxoisovalerate dehydrogenase E1 component subunit beta: KTR40_06605, KTR40_14395, KTR40_18415.
- Links Thiamin diphosphate + (S)-3-Methyl-2-oxopentanoic acid and 2-Methyl-1-hydroxybutyl-ThPP. (S)-3-Methyl-2-oxopentanoic acid + Thiamin diphosphate <=> 2-Methyl-1-hydroxybutyl-ThPP + CO2 (R07603, EC 1.2.4.4). Catalysed by 2-oxoisovalerate dehydrogenase E1 component subunit alpha: pdhA; 2-oxoisovalerate dehydrogenase E1 component subunit beta: KTR40_06605, KTR40_14395, KTR40_18415.
- Links 2-Methyl-1-hydroxybutyl-ThPP + Enzyme N6-(lipoyl)lysine and Thiamin diphosphate + [Dihydrolipoyllysine-residue (2-methylpropanoyl)transferase] S-(2-methylbutanoyl)dihydrolipoyllysine. 2-Methyl-1-hydroxybutyl-ThPP + Enzyme N6-(lipoyl)lysine <=> [Dihydrolipoyllysine-residue (2-methylpropanoyl)transferase] S-(2-methylbutanoyl)dihydrolipoyllysine + Thiamin diphosphate (R07604, EC 1.2.4.4). Catalysed by 2-oxoisovalerate dehydrogenase E1 component subunit alpha: pdhA; 2-oxoisovalerate dehydrogenase E1 component subunit beta: KTR40_06605, KTR40_14395, KTR40_18415.
- [Dihydrolipoyllysine-residue succinyltransferase] S-succinyldihydrolipoyllysine => Succinyl-CoA + Enzyme N6-(dihydrolipoyl)lysine. Succinyl-CoA + Enzyme N6-(dihydrolipoyl)lysine <=> CoA + [Dihydrolipoyllysine-residue succinyltransferase] S-succinyldihydrolipoyllysine (R02570, EC 2.3.1.61). Catalysed by multifunctional 2-oxoglutarate metabolism enzyme: KTR40_11870.
- (R)-Lipoate => Lipoyl-AMP. ATP + (R)-Lipoate <=> Diphosphate + Lipoyl-AMP (R07770, EC 6.3.1.20). Catalysed by lipoate---protein ligase: KTR40_09105.
- Octanoic acid => [Lipoyl-carrier protein E2]-N6-octanoyl-L-lysine. ATP + Octanoic acid + Lipoyl-carrier protein E2 <=> [Lipoyl-carrier protein E2]-N6-octanoyl-L-lysine + AMP + Diphosphate (R12429, EC 6.3.1.20). Catalysed by lipoate---protein ligase: KTR40_09105.
- (R)-Lipoate => Lipoylprotein. ATP + (R)-Lipoate + Glycine cleavage system H <=> Lipoylprotein + AMP + Diphosphate (R12433, EC 6.3.1.20). Catalysed by lipoate---protein ligase: KTR40_09105.
- Dihydrolipoate => Dihydrolipoyl-AMP. ATP + Dihydrolipoate <=> Dihydrolipoyl-AMP + Diphosphate (R12434). Catalysed by lipoate---protein ligase: KTR40_09105.
- (R)-Lipoate => Enzyme N6-(lipoyl)lysine. ATP + (R)-Lipoate + Lipoyl-carrier protein E2 <=> Enzyme N6-(lipoyl)lysine + AMP + Diphosphate (R12449, EC 6.3.1.20). Catalysed by lipoate---protein ligase: KTR40_09105.

The pathway described above: Lipoic acid metabolism - Pseudarthrobacter sp. L1SW
KEGG pathway psls00785
Class: Metabolism > Metabolism of cofactors and vitamins

Modules complete in this genome:
- Glycine cleavage system (M00621)
- Pyruvate oxidation, pyruvate => acetyl-CoA (M00307)
- Lipoic acid biosynthesis, plants and bacteria, octanoyl-ACP => dihydrolipoyl-E2/H (M00881)
